One subsystem of Path2Models BMID000000141154, a genome-scale metabolic model of Haemophilus parainfluenzae (strain T3T1): 25 reactions and 23 genes.
The model assigns no subsystems; reactions are grouped by the KEGG pathway of their KEGG reaction, so a group may be only a fragment of its pathway. Arrows are two-way because the pipeline did not curate directions.

- (6R)-5,10-methylenetetrahydrofolate + dUMP ⇌ dTMP + dihydrofolate(2-) in the intracellular. 5,10-Methylenetetrahydrofolate:dUMP C-methyltransferase (EC 2.1.1.45), encoded by PARA_01030 or MetaCyc_GH07_102_MONOMER.
- H(+) + NADH(2-) + dihydrofolate(2-) ⇌ (6S)-5,6,7,8-tetrahydrofolate + NAD(+) in the intracellular. 5,6,7,8-tetrahydrofolate:NAD+ oxidoreductase (EC 1.5.1.3), encoded by PARA_09810.
- H(+) + NADH(2-) + folate ⇌ dihydrofolate(2-) + NAD(+) in the intracellular. dihydrofolate:NAD+ oxidoreductase (EC 1.5.1.3), encoded by PARA_09810.
- H(+) + dihydrofolate(2-) + NADPH ⇌ NADP(+) + (6S)-5,6,7,8-tetrahydrofolate in the intracellular. 5,6,7,8-tetrahydrofolate:NADP+ oxidoreductase (EC 1.5.1.3), encoded by PARA_09810 or MetaCyc_GH07_1004_MONOMER.
- H(+) + NADPH + folate ⇌ dihydrofolate(2-) + NADP(+) in the intracellular. dihydrofolate:NADP+ oxidoreductase (EC 1.5.1.3), encoded by PARA_09810.
- H(+) + (6R)-5,10-methylenetetrahydrofolate + NADPH ⇌ 5-methyltetrahydrofolate(2-) + NADP(+) in the intracellular. 5-methyltetrahydrofolate:NADP+ oxidoreductase (EC 1.5.1.20, 1.7.99.5), encoded by PARA_17000.
- L-methionine zwitterion + (6S)-5,6,7,8-tetrahydrofolate ⇌ homocysteine zwitterion + 5-methyltetrahydrofolate(2-) in the intracellular. 5-Methyltetrahydrofolate:L-homocysteine S-methyltransferase (EC 2.1.1.13, 2.1.1.14), encoded by PARA_09720 or PARA_16260 or PARA_18240 or MetaCyc_GH07_995_MONOMER.
- H(+) + NADH(2-) + (6R)-5,10-methylenetetrahydrofolate ⇌ 5-methyltetrahydrofolate(2-) + NAD(+) in the intracellular. 5-methyltetrahydrofolate:NAD+ oxidoreductase (EC 1.5.1.20), encoded by PARA_17000 or MetaCyc_GH07_1739_MONOMER.
- 2 H(+) + 2 reduced ferredoxin + (6R)-5,10-methylenetetrahydrofolate ⇌ 2 oxidized ferredoxin + 5-methyltetrahydrofolate(2-) in the intracellular. 5-methyltetrahydrofolate:ferredoxin oxidoreductase (EC 1.5.7.1), encoded by PARA_17000 or MetaCyc_GH07_1739_MONOMER.
- H(+) + 5-methyltetrahydrofolate(2-) + dimethyl sulfide ⇌ trimethylsulfonium + (6S)-5,6,7,8-tetrahydrofolate in the intracellular. Trimethylsulfonium:tetrahydrofolate N-methyltransferase (EC 2.1.1.19), no gene assigned.
- H(+) + N(2)-formyl-N(1)-(5-phospho-D-ribosyl)glycinamide(2-) + (6S)-5,6,7,8-tetrahydrofolate ⇌ 10-formyltetrahydrofolate(2-) + N(1)-(5-phospho-D-ribosyl)glycinamide(1-) in the intracellular. 10-Formyltetrahydrofolate:5'-phosphoribosylglycinamide formyltransferase (EC 2.1.2.2), encoded by PARA_06080 or PARA_10540 or PARA_01660 or MetaCyc_GH07_1082_MONOMER.
- 10-formyltetrahydrofolate(2-) + 5-amino-1-(5-phospho-D-ribosyl)imidazole-4-carboxamide(2-) ⇌ 5-formamido-1-(5-phospho-D-ribosyl)imidazole-4-carboxamide(2-) + (6S)-5,6,7,8-tetrahydrofolate in the intracellular. 10-Formyltetrahydrofolate:5'-phosphoribosyl-5-amino-4-imidazolecarboxamide formyltransferase (EC 2.1.2.3), encoded by PARA_01660 or PARA_06080 or PARA_10540 or MetaCyc_GH07_165_MONOMER.
- (6R)-5,10-methylenetetrahydrofolate + H2O + glycine ⇌ L-serine + (6S)-5,6,7,8-tetrahydrofolate in the intracellular. 5,10-Methylenetetrahydrofolate:glycine hydroxymethyltransferase (EC 2.1.2.1), encoded by PARA_01610 or MetaCyc_GH07_160_MONOMER.
- H2O + 10-formyltetrahydrofolate(2-) ⇌ H(+) + formate + (6S)-5,6,7,8-tetrahydrofolate in the intracellular. 10-Formyltetrahydrofolate amidohydrolase (EC 3.5.1.10), encoded by PARA_18010 or MetaCyc_GH07_1848_MONOMER.
- ATP + formate + (6S)-5,6,7,8-tetrahydrofolate ⇌ 10-formyltetrahydrofolate(2-) + ADP + phosphate in the intracellular. Formate:tetrahydrofolate ligase (ADP-forming) (EC 3.5.4.9, 6.3.4.3), encoded by PARA_01660 or PARA_06080 or PARA_10540 or MetaCyc_GH07_955_MONOMER.
- H2O + (6R)-5,10-methenyltetrahydrofolate ⇌ H(+) + 10-formyltetrahydrofolate(2-) in the intracellular. 5,10-Methenyltetrahydrofolate 5-hydrolase (decyclizing) (EC 3.5.4.9, 6.3.4.3), encoded by PARA_09320 or MetaCyc_GH07_955_MONOMER.
- (6S)-5,6,7,8-tetrahydrofolate + N-formylmethionyl-tRNA(fMet) ⇌ 10-formyltetrahydrofolate(2-) + Met-tRNA(Met) in the intracellular. 10-Formyltetrahydrofolate:L-methionyl-tRNA N-formyltransferase (EC 2.1.2.9), encoded by PARA_06670.
- H2O + N(1)-(5-phospho-D-ribosyl)glycinamide(1-) + (6R)-5,10-methenyltetrahydrofolate ⇌ 2 H(+) + N(2)-formyl-N(1)-(5-phospho-D-ribosyl)glycinamide(2-) + (6S)-5,6,7,8-tetrahydrofolate in the intracellular. R04326 (EC 2.1.2.2), encoded by PARA_06080 or PARA_10540.
- 2 H(+) + 2 NADH(2-) + folate ⇌ (6S)-5,6,7,8-tetrahydrofolate + 2 NAD(+) in the intracellular. 5,6,7,8-tetrahydrofolate:NAD+ oxidoreductase (EC 1.5.1.3), encoded by PARA_09810.
- (6R)-5,10-methylenetetrahydrofolate + NAD(+) ⇌ NADH(2-) + (6R)-5,10-methenyltetrahydrofolate in the intracellular. 5,10-methylenetetrahydrofolate:NAD+ oxidoreductase (EC 1.5.1.15, 1.5.1.5), encoded by PARA_09320 or MetaCyc_GH07_955_MONOMER.
- (6R)-5,10-methylenetetrahydrofolate + NADP(+) ⇌ (6R)-5,10-methenyltetrahydrofolate + NADPH in the intracellular. 5,10-methylenetetrahydrofolate:NADP+ oxidoreductase (EC 1.5.1.5), encoded by PARA_09320 or MetaCyc_GH07_955_MONOMER.
- H(+) + ATP + 5-Formyltetrahydrofolate ⇌ H(+) + (6R)-5,10-methenyltetrahydrofolate + ADP + phosphate in the intracellular. 5-Formyltetrahydrofolate cyclo-ligase (ADP-forming) (EC 6.3.3.2), encoded by PARA_01490.
- 2 H(+) + 2 NADPH + folate ⇌ 2 NADP(+) + (6S)-5,6,7,8-tetrahydrofolate in the intracellular. 5,6,7,8-tetrahydrofolate:NADP+ oxidoreductase (EC 1.5.1.3), encoded by PARA_09810.
- D-alanine zwitterion + (6R)-5,10-methylenetetrahydrofolate + H2O ⇌ 2-methylserine zwitterion + (6S)-5,6,7,8-tetrahydrofolate in the intracellular. 5,10-Methylenetetrahydrofolate:D-alanine 2-hydroxymethyltransferase (EC 2.1.2.7), encoded by PARA_01610.
- NH4(+) + dihydrolipoylprotein + (6R)-5,10-methylenetetrahydrofolate ⇌ (6S)-5,6,7,8-tetrahydrofolate + S(8)-aminomethyldihydrolipoylprotein in the intracellular. S-aminomethyldihydrolipoylprotein:(6S)-tetrahydrofolate aminomethyltransferase (ammonia-forming) (EC 2.1.2.10), encoded by PARA_01610.

Subsystem: One carbon pool by folate